# Cardiolipin Biosynthesis CL(a-13:0/i-22:0/i-14:0/i-20:0)[rac] (SMP0530734)

Organism: Mus musculus
Category: Metabolite Pathway / Metabolic

## Description
Cardiolipin (CL) is an important component of the inner mitochondrial membrane where it constitutes about 20% of the total lipid composition. It is essential for the optimal function of numerous enzymes that are involved in mitochondrial energy metabolism (Wikipedia). Cardiolipin biosynthesis occurs mainly in the mitochondria, but there also exists an alternative synthesis route for CDP-diacylglycerol that takes place in the endoplasmic reticulum. This second route may supplement this pathway. All membrane-localized enzymes are coloured dark green in the image. First, dihydroxyacetone phosphate (or glycerone phosphate) from glycolysis is used by the cytosolic enzyme glycerol-3-phosphate dehydrogenase [NAD(+)] to synthesize sn-glycerol 3-phosphate. Second, the mitochondrial outer membrane enzyme glycerol-3-phosphate acyltransferase esterifies an acyl-group to the sn-1 position of sn-glycerol 3-phosphate to form 1-acyl-sn-glycerol 3-phosphate (lysophosphatidic acid or LPA). Third, the enzyme 1-acyl-sn-glycerol-3-phosphate acyltransferase converts LPA into phosphatidic acid (PA or 1,2-diacyl-sn-glycerol 3-phosphate) by esterifying an acyl-group to the sn-2 position of the glycerol backbone. PA is then transferred to the inner mitochondrial membrane to continue cardiolipin synthesis. Fourth, magnesium-dependent phosphatidate cytidylyltransferase catalyzes the conversion of PA into CDP-diacylglycerol. Fifth, CDP-diacylglycerol--glycerol-3-phosphate 3-phosphatidyltransferase synthesizes phosphatidylglycerophosphate (PGP). Sixth, phosphatidylglycerophosphatase and protein-tyrosine phosphatase dephosphorylates PGP to form phosphatidylglycerol (PG). Last, cardiolipin synthase catalyzes the synthesis of cardiolipin by transferring a phosphatidyl group from a second CDP-diacylglycerol to PG. It requires a divalent metal cation cofactor.

## Proteins
Glycerol-3-phosphate dehydrogenase [NAD(+)], cytoplasmic (Gpd1, P13707); Glycerol-3-phosphate dehydrogenase [NAD(+)], cytoplasmic (Gpd1, Q5DTS5); 1-Acyl-sn-glycerol-3-phosphate acyltransferase epsilon (Agpat5, Q9D1E8); 1-acyl-sn-glycerol-3-phosphate acyltransferase epsilon (Agpat5, Q8CGN6); Phosphatidate cytidylyltransferase 2 (Cds2, Q99L43); Phosphatidate cytidylyltransferase 2 (Cds2, Q6NSU1); CDP-diacylglycerol--glycerol-3-phosphate 3-phosphatidyltransferase, mitochondrial (Pgs1, Q8BHF7); CDP-diacylglycerol--glycerol-3-phosphate 3-phosphatidyltransferase, mitochondrial (Pgs1, Q8R4R7); Phosphatidylglycerophosphatase and protein-tyrosine phosphatase 1 (Ptpmt1, Q66GT5); Phosphatidylglycerophosphatase and protein-tyrosine phosphatase 1 (Ptpmt1, Q9D622); Glycerol-3-phosphate acyltransferase; Cardiolipin synthase

## Genes in the diagram
Gpam, Crls1

## Metabolites
Anteisotridecanoyl-CoA; CDP-DG(a-13:0/i-22:0); CDP-DG(i-14:0/i-20:0); Coenzyme A; Cytidine monophosphate; Cytidine triphosphate; Dihydroxyacetone phosphate; Glycerol 3-phosphate; Hydrogen Ion; Isodocosanoyl-CoA; LysoPA(a-13:0/0:0); NAD; NADH; PA(a-13:0/i-22:0); PG(16:0/16:0); PGP(a-13:0/i-22:0); Phosphate; Pyrophosphate; Water

## Reactions among these elements
1. Dihydroxyacetone phosphate + NADH => Glycerol 3-phosphate + NAD; enzyme: Glycerol-3-phosphate dehydrogenase [NAD(+)], cytoplasmic (Gpd1)
2. Anteisotridecanoyl-CoA + Glycerol 3-phosphate => Coenzyme A + LysoPA(a-13:0/0:0); enzyme: Glycerol-3-phosphate acyltransferase
3. LysoPA(a-13:0/0:0) + Isodocosanoyl-CoA => PA(a-13:0/i-22:0) + Coenzyme A; enzyme: 1-Acyl-sn-glycerol-3-phosphate acyltransferase epsilon
4. Cytidine triphosphate + PA(a-13:0/i-22:0) => Pyrophosphate + CDP-DG(a-13:0/i-22:0); enzyme: Phosphatidate cytidylyltransferase 2
5. CDP-DG(a-13:0/i-22:0) + Glycerol 3-phosphate => PGP(a-13:0/i-22:0) + Cytidine monophosphate; enzyme: CDP-diacylglycerol--glycerol-3-phosphate 3-phosphatidyltransferase, mitochondrial

## References
PMID 3027100, PMID 3755721, PMID 3015943, PMID 1721057, PMID 16682971, PMID 16141072